1,6-Anhydro-N-acetylmuramic Acid Recycling (SMP0711196)

Organism: Marinomonas sp. MWYL1
Category: Metabolite Pathway / Metabolic
Propagated by homology from SMP0002076

Description
Most bacteria, including Escherichia coli, are composed of murein which protects and stabilizes the cell wall. Over half of the murein is broken down by Escherichia coli and recycled for the next generation. The main muropeptide is GlcNAc-anhydro-N-acetylmuramic acid (anhMurNAc)-l-Ala-γ-d-Glu-meso-Dap-d-Ala which enters the cytoplasm by AmpG protein. The peptide is then released from the muropeptide. 1,6-Anhydro-N-acetylmuramic acid (anhMurNAc) is recycled by its conversion to N-acetylglucosamine-phosphate (GlcNAc-P). The sugar is phosphorylated by anhydro-N-acetylmuramic acid kinase (AnmK) to produce MurNAc-P. Etherase cleaves MurNAc-P to produce N-acetyl-D-glucosamine 6-phosphate. The product can undergo further degradation or be recycled into peptidoglycan monomers. The pathway's final product is a peptidoglycan biosynthesis precursor, UDP-N-acetyl-α-D-muramate. The enzyme muropeptide ligase (mpl), attaches the recovered Ala-Glu-DAP tripeptide to the precursor UDP-N-acetyl-α-D-muramate to return to the peptide to the peptidoglycan biosynthetic pathway to synthesize the cell wall.